One subsystem of bsubtilis (hollowjellyfish0405/GEM-Analysis-gapseq-AlphaGEM-Zebrafish), a genome-scale metabolic model of an organism or community that the file does not name: 3 reactions and 1 gene.

- 2 GSH + Insulin <=> Oxidized glutathione + Insulin dithiol in the cytosol. Glutathione:protein-disulfide oxidoreductase (EC 1.8.4.2), encoded by sp_P35160_P35160.
- Oxidized glutathione + Protein dithiol <=> 2 GSH + Protein disulfide in the cytosol. Glutathione:protein-disulfide oxidoreductase (EC 1.8.4.2), encoded by sp_P35160_P35160. KEGG R03915; MetaNetX MNXR100445.
- 2 GSH + glutaredoxin (oxidized) <=> Oxidized glutathione + glutaredoxin (reduced) in the cytosol. glutaredoxin reductase (EC 1.8.4.2), encoded by sp_P35160_P35160.

Subsystem: glutathione-glutaredoxin redox reactions